Xylene degradation - Bacillus velezensis UCMB5036
KEGG pathway baml00622
Organism: Bacillus velezensis UCMB5036 (Prokaryotes > Bacteria > Bacilli > Bacillus)
Genes are placed on KEGG's reference pathway by orthology. The organism may not use every step.
Class: Metabolism > Xenobiotics biodegradation and metabolism

Reactions:
* 4-Methylcatechol => 2-Hydroxy-5-methyl-cis,cis-muconic semialdehyde. 4-Methylcatechol + Oxygen <=> 2-Hydroxy-5-methyl-cis,cis-muconic semialdehyde (R05295, EC 1.13.11.2). Catalysed by catechol 2,3-dioxygenase: catE (BAM5036_0753).
* 2-Hydroxy-5-methyl-cis,cis-muconate <=> 2-Oxo-5-methyl-cis-muconate (R05389, EC 5.3.2.6). Catalysed by 4-oxalocrotonate tautomerase: ywhB (BAM5036_3397).
* 2,3-Dihydroxytoluene => 2-Hydroxy-6-keto-2,4-heptadienoate. 2,3-Dihydroxytoluene + Oxygen <=> 2-Hydroxy-6-keto-2,4-heptadienoate (R04089, EC 1.13.11.2). Catalysed by catechol 2,3-dioxygenase: catE.
